A KEGG organism pathway
Organism: Pyrococcus sp. NA2 (Prokaryotes > Archaea > Methanobacteriota > Pyrococcus)
Projected from a reference pathway through KEGG orthologs, so not all of it need apply to this organism.

[Reaction sequence 1]
1) Phosphoenolpyruvate + D-Erythrose 4-phosphate => 2-Dehydro-3-deoxy-D-arabino-heptonate 7-phosphate. Phosphoenolpyruvate + D-Erythrose 4-phosphate + H2O <=> 2-Dehydro-3-deoxy-D-arabino-heptonate 7-phosphate + Orthophosphate (R01826, EC 2.5.1.54). Catalysed by 3-deoxy-7-phosphoheptulonate synthase: PNA2_0321.
2) 2-Dehydro-3-deoxy-D-arabino-heptonate 7-phosphate => 3-Dehydroquinate. 2-Dehydro-3-deoxy-D-arabino-heptonate 7-phosphate <=> 3-Dehydroquinate + Orthophosphate (R03083, EC 4.2.3.4). Catalysed by 3-dehydroquinate synthase: PNA2_0320.
3) 3-Dehydroquinate <=> 3-Dehydroshikimate. 3-Dehydroquinate <=> 3-Dehydroshikimate + H2O (R03084, EC 4.2.1.10). Catalysed by 3-dehydroquinate dehydratase I: PNA2_0319.
4) 3-Dehydroshikimate <=> Shikimate. Shikimate + NADP+ <=> 3-Dehydroshikimate + NADPH + H+ (R02413, EC 1.1.1.25). Catalysed by shikimate dehydrogenase: PNA2_0318.
5) Shikimate => Shikimate 3-phosphate. ATP + Shikimate <=> ADP + Shikimate 3-phosphate (R02412, EC 2.7.1.71). Catalysed by shikimate kinase: PNA2_0317.
6) Shikimate 3-phosphate <=> 5-O-(1-Carboxyvinyl)-3-phosphoshikimate. Phosphoenolpyruvate + Shikimate 3-phosphate <=> Orthophosphate + 5-O-(1-Carboxyvinyl)-3-phosphoshikimate (R03460, EC 2.5.1.19). Catalysed by 3-phosphoshikimate 1-carboxyvinyltransferase: PNA2_0312.
7) 5-O-(1-Carboxyvinyl)-3-phosphoshikimate => Chorismate. 5-O-(1-Carboxyvinyl)-3-phosphoshikimate <=> Chorismate + Orthophosphate (R01714, EC 4.2.3.5). Catalysed by chorismate synthase: PNA2_0310.

[Reaction sequence 2]
1) Chorismate => Anthranilate. Chorismate + Ammonia <=> Anthranilate + Pyruvate + H2O (R00985, EC 4.1.3.27). Catalysed by anthranilate synthase component I: PNA2_0306; anthranilate synthase component II: PNA2_0307. Alternatively: Chorismate + L-Glutamine <=> Anthranilate + Pyruvate + L-Glutamate (R00986, EC 4.1.3.27). Catalysed by anthranilate synthase component I: PNA2_0306; anthranilate synthase component II: PNA2_0307.
2) Anthranilate <=> N-(5-Phospho-D-ribosyl)anthranilate. N-(5-Phospho-D-ribosyl)anthranilate + Diphosphate <=> Anthranilate + 5-Phospho-alpha-D-ribose 1-diphosphate (R01073, EC 2.4.2.18). Catalysed by anthranilate phosphoribosyltransferase: PNA2_0305.
3) N-(5-Phospho-D-ribosyl)anthranilate <=> 1-(2-Carboxyphenylamino)-1-deoxy-D-ribulose 5-phosphate (R03509, EC 5.3.1.24). Catalysed by phosphoribosylanthranilate isomerase: PNA2_0308.
4) 1-(2-Carboxyphenylamino)-1-deoxy-D-ribulose 5-phosphate <=> Indoleglycerol phosphate. 1-(2-Carboxyphenylamino)-1-deoxy-D-ribulose 5-phosphate <=> Indoleglycerol phosphate + CO2 + H2O (R03508, EC 4.1.1.48). Catalysed by indole-3-glycerol phosphate synthase: PNA2_0304.
5) Indoleglycerol phosphate <=> L-Tryptophan. L-Serine + Indoleglycerol phosphate <=> L-Tryptophan + D-Glyceraldehyde 3-phosphate + H2O (R02722, EC 4.2.1.20). Catalysed by tryptophan synthase alpha chain: PNA2_0311; tryptophan synthase beta chain: PNA2_0309; tryptophan synthase beta chain: PNA2_0169.

[Further reactions]
Phenylpyruvate <=> L-Phenylalanine. L-Phenylalanine + 2-Oxoglutarate <=> Phenylpyruvate + L-Glutamate (R00694, EC 2.6.1.1, 2.6.1.9). Catalysed by aspartate aminotransferase: PNA2_1412; histidinol-phosphate aminotransferase: PNA2_0999.
3-(4-Hydroxyphenyl)pyruvate <=> L-Tyrosine. L-Tyrosine + 2-Oxoglutarate <=> 3-(4-Hydroxyphenyl)pyruvate + L-Glutamate (R00734, EC 2.6.1.1, 2.6.1.9). Catalysed by aspartate aminotransferase: PNA2_1412; histidinol-phosphate aminotransferase: PNA2_0999.
Indoleglycerol phosphate <=> Indole. Indoleglycerol phosphate <=> Indole + D-Glyceraldehyde 3-phosphate (R02340, EC 4.2.1.20). Catalysed by tryptophan synthase alpha chain: PNA2_0311; tryptophan synthase beta chain: PNA2_0309; tryptophan synthase beta chain: PNA2_0169.
Indole => L-Tryptophan. L-Serine + Indole <=> L-Tryptophan + H2O (R00674, EC 4.2.1.20). Catalysed by tryptophan synthase alpha chain: PNA2_0311; tryptophan synthase beta chain: PNA2_0309; tryptophan synthase beta chain: PNA2_0169.

Name of this pathway: Phenylalanine, tyrosine and tryptophan biosynthesis - Pyrococcus sp. NA2
KEGG pathway pyn00400
Class: Metabolism > Amino acid metabolism

[Modules complete in this genome]
Shikimate pathway, phosphoenolpyruvate + erythrose-4P => chorismate (M00022)
Tryptophan biosynthesis, chorismate => tryptophan (M00023)
